Inositol phosphate metabolism in Saccharomyces cerevisiae S288C (part 1 of 4)
Subsystem of RBA model of TFA model of The Consensus Genome-Scale Metabolic Model of Yeast (SchubertP/DeleteriousGenes), a genome-scale metabolic model of Saccharomyces cerevisiae S288C. It holds 320 reactions and 33 genes.

reaction | equation | compartment | EC | gene rule | PMID
myo-inositol-1-phosphate synthase | D-glucose 6-phosphate -> 1D-myo-inositol 1-phosphate + flux forward coupling for R_MI1PS + fwd efficiency MI1PS_enzyme | cytoplasm | 5.5.1.4 | INO1 [YJL153C] | -
myo-inositol 1-phosphatase (iso1) | 1D-myo-inositol 1-phosphate + H2O -> myo-inositol + phosphate + flux forward coupling for R_MI1PP + fwd efficiency MI1PP_iso1_enzyme | cytoplasm | 3.1.3.25 | INM2 [YDR287W] | 10844654
myo-inositol 1-phosphatase (iso2) | 1D-myo-inositol 1-phosphate + H2O -> myo-inositol + phosphate + flux forward coupling for R_MI1PP + fwd efficiency MI1PP_iso2_enzyme | cytoplasm | 3.1.3.25 | INM1 [YHR046C] | 10844654
5-diphosphoinositol-1,2,3,4,6-pentakisphosphate diphosphohydrolase | 5-diphospho-1D-myo-inositol pentakisphosphate + H2O -> H+ + myo-inositol hexakisphosphate + phosphate + fwd efficiency r_0082_enzyme | cytoplasm | 3.6.1.52, 3.6.1.60 | DDP1 [YOR163W] | 10419486
5PP-IP5 pyrophosphorylation to 4,5-PP2-IP4 | 5-diphospho-1D-myo-inositol pentakisphosphate + 2 H+ + phosphate + rev efficiency r_0088_enzyme <-> 4,5-bis(diphospho)-1D-myo-inositol tetrakisphosphate + H2O + fwd efficiency r_0088_enzyme | cytoplasm | 2.7.4.21, 2.7.4.24 | VIP1 [YLR410W] | 17412958
5PP-IP5 pyrophosphorylation to 5,6-PP2-IP4 | 5-diphospho-1D-myo-inositol pentakisphosphate + 2 H+ + phosphate + rev efficiency r_0089_enzyme <-> 5,6-bis(diphospho)-1D-myo-inositol tetrakisphosphate + H2O + fwd efficiency r_0089_enzyme | cytoplasm | 2.7.4.21, 2.7.4.24 | VIP1 [YLR410W] | 17412958
diphosphoinositol-1,3,4,6-tetrakisphosphate diphosphohydrolase | 5,6-bis(diphospho)-1D-myo-inositol tetrakisphosphate + 3 H2O -> 3 H+ + myo-inositol 1,3,4,5,6-pentakisphosphate + 3 phosphate + fwd efficiency r_0357_enzyme | cytoplasm | 3.6.1.52, 3.6.1.60 | DDP1 [YOR163W] | 10419486
PI synthase (1-16:0, 2-16:1), ER membrane | CDP-diacylglycerol (1-16:0, 2-16:1) [endoplasmic reticulum membrane] + myo-inositol [endoplasmic reticulum membrane] -> 2 H+ [endoplasmic reticulum membrane] + CMP [endoplasmic reticulum membrane] + 1-phosphatidyl-1D-myo-inositol (1-16:0, 2-16:1) [endoplasmic reticulum membrane] + fwd efficiency r_2454_enzyme [cytoplasm] | several | 2.7.8.11 | PIS1 [YPR113W] | 22345606
PI synthase (1-16:1, 2-16:1), ER membrane | CDP-diacylglycerol (1-16:1, 2-16:1) [endoplasmic reticulum membrane] + myo-inositol [endoplasmic reticulum membrane] -> 2 H+ [endoplasmic reticulum membrane] + CMP [endoplasmic reticulum membrane] + 1-phosphatidyl-1D-myo-inositol (1-16:1, 2-16:1) [endoplasmic reticulum membrane] + fwd efficiency r_2455_enzyme [cytoplasm] | several | 2.7.8.11 | PIS1 [YPR113W] | 22345606
PI synthase (1-18:0, 2-16:1), ER membrane | CDP-diacylglycerol (1-18:0, 2-16:1) [endoplasmic reticulum membrane] + myo-inositol [endoplasmic reticulum membrane] -> 2 H+ [endoplasmic reticulum membrane] + CMP [endoplasmic reticulum membrane] + 1-phosphatidyl-1D-myo-inositol (1-18:0, 2-16:1) [endoplasmic reticulum membrane] + fwd efficiency r_2456_enzyme [cytoplasm] | several | 2.7.8.11 | PIS1 [YPR113W] | 22345606
PI synthase (1-18:1, 2-16:1), ER membrane | CDP-diacylglycerol (1-18:1, 2-16:1) [endoplasmic reticulum membrane] + myo-inositol [endoplasmic reticulum membrane] -> 2 H+ [endoplasmic reticulum membrane] + CMP [endoplasmic reticulum membrane] + 1-phosphatidyl-1D-myo-inositol (1-18:1, 2-16:1) [endoplasmic reticulum membrane] + fwd efficiency r_2457_enzyme [cytoplasm] | several | 2.7.8.11 | PIS1 [YPR113W] | 22345606
PI synthase (1-16:0, 2-18:1), ER membrane | CDP-diacylglycerol (1-16:0, 2-18:1) [endoplasmic reticulum membrane] + myo-inositol [endoplasmic reticulum membrane] -> 2 H+ [endoplasmic reticulum membrane] + CMP [endoplasmic reticulum membrane] + 1-phosphatidyl-1D-myo-inositol (1-16:0, 2-18:1) [endoplasmic reticulum membrane] + fwd efficiency r_2458_enzyme [cytoplasm] | several | 2.7.8.11 | PIS1 [YPR113W] | 22345606
PI synthase (1-16:1, 2-18:1), ER membrane | CDP-diacylglycerol (1-16:1, 2-18:1) [endoplasmic reticulum membrane] + myo-inositol [endoplasmic reticulum membrane] -> 2 H+ [endoplasmic reticulum membrane] + CMP [endoplasmic reticulum membrane] + 1-phosphatidyl-1D-myo-inositol (1-16:1, 2-18:1) [endoplasmic reticulum membrane] + fwd efficiency r_2459_enzyme [cytoplasm] | several | 2.7.8.11 | PIS1 [YPR113W] | 22345606
PI synthase (1-18:0, 2-18:1), ER membrane | CDP-diacylglycerol (1-18:0, 2-18:1) [endoplasmic reticulum membrane] + myo-inositol [endoplasmic reticulum membrane] -> 2 H+ [endoplasmic reticulum membrane] + CMP [endoplasmic reticulum membrane] + 1-phosphatidyl-1D-myo-inositol (1-18:0, 2-18:1) [endoplasmic reticulum membrane] + fwd efficiency r_2460_enzyme [cytoplasm] | several | 2.7.8.11 | PIS1 [YPR113W] | 22345606
PI synthase (1-18:1, 2-18:1), ER membrane | CDP-diacylglycerol (1-18:1, 2-18:1) [endoplasmic reticulum membrane] + myo-inositol [endoplasmic reticulum membrane] -> 2 H+ [endoplasmic reticulum membrane] + CMP [endoplasmic reticulum membrane] + 1-phosphatidyl-1D-myo-inositol (1-18:1, 2-18:1) [endoplasmic reticulum membrane] + fwd efficiency r_2461_enzyme [cytoplasm] | several | 2.7.8.11 | PIS1 [YPR113W] | 22345606
phosphatidylinositol 4-kinase (1-16:0, 2-16:1), vacuolar membrane | H+ [vacuolar membrane] + 1-phosphatidyl-1D-myo-inositol (1-16:0, 2-16:1) [vacuolar membrane] + ATP [vacuolar membrane] -> ADP [vacuolar membrane] + 1-phosphatidyl-1D-myo-inositol 4-phosphate (1-16:0, 2-16:1) [vacuolar membrane] + fwd efficiency r_2828_enzyme [cytoplasm] | several | 2.7.1.67 | LSB6 [YJL100W] | 22345606
phosphatidylinositol 4-kinase (1-16:1, 2-16:1), vacuolar membrane | H+ [vacuolar membrane] + ATP [vacuolar membrane] + 1-phosphatidyl-1D-myo-inositol (1-16:1, 2-16:1) [vacuolar membrane] -> ADP [vacuolar membrane] + 1-phosphatidyl-1D-myo-inositol 4-phosphate (1-16:1, 2-16:1) [vacuolar membrane] + fwd efficiency r_2829_enzyme [cytoplasm] | several | 2.7.1.67 | LSB6 [YJL100W] | 22345606
phosphatidylinositol 4-kinase (1-18:0, 2-16:1), vacuolar membrane | H+ [vacuolar membrane] + ATP [vacuolar membrane] + 1-phosphatidyl-1D-myo-inositol (1-18:0, 2-16:1) [vacuolar membrane] -> ADP [vacuolar membrane] + 1-phosphatidyl-1D-myo-inositol 4-phosphate (1-18:0, 2-16:1) [vacuolar membrane] + fwd efficiency r_2830_enzyme [cytoplasm] | several | 2.7.1.67 | LSB6 [YJL100W] | 22345606
phosphatidylinositol 4-kinase (1-18:1, 2-16:1), vacuolar membrane | H+ [vacuolar membrane] + ATP [vacuolar membrane] + 1-phosphatidyl-1D-myo-inositol (1-18:1, 2-16:1) [vacuolar membrane] -> ADP [vacuolar membrane] + 1-phosphatidyl-1D-myo-inositol 4-phosphate (1-18:1, 2-16:1) [vacuolar membrane] + fwd efficiency r_2831_enzyme [cytoplasm] | several | 2.7.1.67 | LSB6 [YJL100W] | 22345606
phosphatidylinositol 4-kinase (1-16:0, 2-18:1), vacuolar membrane | H+ [vacuolar membrane] + ATP [vacuolar membrane] + 1-phosphatidyl-1D-myo-inositol (1-16:0, 2-18:1) [vacuolar membrane] -> ADP [vacuolar membrane] + 1-phosphatidyl-1D-myo-inositol 4-phosphate (1-16:0, 2-18:1) [vacuolar membrane] + fwd efficiency r_2832_enzyme [cytoplasm] | several | 2.7.1.67 | LSB6 [YJL100W] | 22345606
phosphatidylinositol 4-kinase (1-16:1, 2-18:1), vacuolar membrane | H+ [vacuolar membrane] + ATP [vacuolar membrane] + 1-phosphatidyl-1D-myo-inositol (1-16:1, 2-18:1) [vacuolar membrane] -> ADP [vacuolar membrane] + 1-phosphatidyl-1D-myo-inositol 4-phosphate (1-16:1, 2-18:1) [vacuolar membrane] + fwd efficiency r_2833_enzyme [cytoplasm] | several | 2.7.1.67 | LSB6 [YJL100W] | 22345606
phosphatidylinositol 4-kinase (1-18:0, 2-18:1), vacuolar membrane | H+ [vacuolar membrane] + ATP [vacuolar membrane] + 1-phosphatidyl-1D-myo-inositol (1-18:0, 2-18:1) [vacuolar membrane] -> ADP [vacuolar membrane] + 1-phosphatidyl-1D-myo-inositol 4-phosphate (1-18:0, 2-18:1) [vacuolar membrane] + fwd efficiency r_2834_enzyme [cytoplasm] | several | 2.7.1.67 | LSB6 [YJL100W] | 22345606
phosphatidylinositol 4-kinase (1-18:1, 2-18:1), vacuolar membrane | H+ [vacuolar membrane] + ATP [vacuolar membrane] + 1-phosphatidyl-1D-myo-inositol (1-18:1, 2-18:1) [vacuolar membrane] -> ADP [vacuolar membrane] + 1-phosphatidyl-1D-myo-inositol 4-phosphate (1-18:1, 2-18:1) [vacuolar membrane] + fwd efficiency r_2835_enzyme [cytoplasm] | several | 2.7.1.67 | LSB6 [YJL100W] | 22345606
phosphatidylinositol 4-kinase (1-16:0, 2-16:1), nucleus | ATP [nucleus] + H+ [nucleus] + 1-phosphatidyl-1D-myo-inositol (1-16:0, 2-16:1) [nucleus] -> ADP [nucleus] + 1-phosphatidyl-1D-myo-inositol 4-phosphate (1-16:0, 2-16:1) [nucleus] + fwd efficiency r_2844_enzyme [cytoplasm] | several | 2.7.1.67 | PIK1 [YNL267W] | 22345606
PI 4-P 5-kinase (1-16:0, 2-16:1), nucleus | ATP [nucleus] + H+ [nucleus] + 1-phosphatidyl-1D-myo-inositol 4-phosphate (1-16:0, 2-16:1) [nucleus] -> ADP [nucleus] + 1-phosphatidyl-1D-myo-inositol 4,5-bisphosphate (1-16:0, 2-16:1) [nucleus] + fwd efficiency r_2860_enzyme [cytoplasm] | several | 2.7.1.68 | MSS4 [YDR208W] | 22345606
PI 4,5-P2 phospholipase C (1-16:0, 2-16:1), nucleus | H2O [nucleus] + 1-phosphatidyl-1D-myo-inositol 4,5-bisphosphate (1-16:0, 2-16:1) [nucleus] -> 1D-myo-inositol 1,4,5-trisphosphate [nucleus] + 6 H+ [nucleus] + diglyceride (1-16:0, 2-16:1) [nucleus] + fwd efficiency r_3090_enzyme [cytoplasm] | several | 3.1.4.11 | PLC1 [YPL268W] | 17382260
inositol-1,4,5-triphosphate 6-kinase, nucleus | 1D-myo-inositol 1,4,5-trisphosphate [nucleus] + ATP [nucleus] -> 1D-myo-inositol 1,4,5,6-tetrakisphosphate [nucleus] + ADP [nucleus] + H+ [nucleus] + flux forward coupling for R_r_0574 [cytoplasm] + fwd efficiency r_0574_enzyme [cytoplasm] | several | 2.7.1.151 | ARG82 [YDR173C] | 11956213
inositol-1,4,5,6- tetrakisphosphate 3-kinase, nucleus | 1D-myo-inositol 1,4,5,6-tetrakisphosphate [nucleus] + ATP [nucleus] -> ADP [nucleus] + H+ [nucleus] + myo-inositol 1,3,4,5,6-pentakisphosphate [nucleus] + fwd efficiency r_0573_enzyme [cytoplasm] | several | 2.7.1.151 | ARG82 [YDR173C] | 11956213
inositol-1,3,4,5,6-pentakisphosphate 2-kinase | ATP [nucleus] + myo-inositol 1,3,4,5,6-pentakisphosphate [nucleus] -> ADP [nucleus] + H+ [nucleus] + myo-inositol hexakisphosphate [nucleus] + fwd efficiency r_0571_enzyme [cytoplasm] | several | 2.7.1.158 | IPK1 [YDR315C] | 10960485
inositol-1,4,5-trisphosphate 3-kinase, nucleus | 1D-myo-inositol 1,4,5-trisphosphate [nucleus] + ATP [nucleus] -> 1D-myo-inositol 1,3,4,5-tetrakisphosphate [nucleus] + ADP [nucleus] + H+ [nucleus] + flux forward coupling for R_r_0575 [cytoplasm] + fwd efficiency r_0575_enzyme [cytoplasm] | several | 2.7.1.151 | ARG82 [YDR173C] | 11956213
inositol-1,3,4,5-triphosphate 6-kinase, nucleus | 1D-myo-inositol 1,3,4,5-tetrakisphosphate [nucleus] + ATP [nucleus] -> ADP [nucleus] + H+ [nucleus] + myo-inositol 1,3,4,5,6-pentakisphosphate [nucleus] + fwd efficiency r_0572_enzyme [cytoplasm] | several | 2.7.1.151 | ARG82 [YDR173C] | 11956213
phosphatidylinositol 4-kinase (1-16:1, 2-16:1), nucleus | ATP [nucleus] + H+ [nucleus] + 1-phosphatidyl-1D-myo-inositol (1-16:1, 2-16:1) [nucleus] -> ADP [nucleus] + 1-phosphatidyl-1D-myo-inositol 4-phosphate (1-16:1, 2-16:1) [nucleus] + fwd efficiency r_2845_enzyme [cytoplasm] | several | 2.7.1.67 | PIK1 [YNL267W] | 22345606
PI 4-P 5-kinase (1-16:1, 2-16:1), nucleus | ATP [nucleus] + H+ [nucleus] + 1-phosphatidyl-1D-myo-inositol 4-phosphate (1-16:1, 2-16:1) [nucleus] -> ADP [nucleus] + 1-phosphatidyl-1D-myo-inositol 4,5-bisphosphate (1-16:1, 2-16:1) [nucleus] + fwd efficiency r_2861_enzyme [cytoplasm] | several | 2.7.1.68 | MSS4 [YDR208W] | 22345606
PI 4,5-P2 phospholipase C (1-16:1, 2-16:1), nucleus | H2O [nucleus] + 1-phosphatidyl-1D-myo-inositol 4,5-bisphosphate (1-16:1, 2-16:1) [nucleus] -> 1D-myo-inositol 1,4,5-trisphosphate [nucleus] + 6 H+ [nucleus] + diglyceride (1-16:1, 2-16:1) [nucleus] + fwd efficiency r_3091_enzyme [cytoplasm] | several | 3.1.4.11 | PLC1 [YPL268W] | 17382260
phosphatidylinositol 4-kinase (1-18:0, 2-16:1), nucleus | ATP [nucleus] + H+ [nucleus] + 1-phosphatidyl-1D-myo-inositol (1-18:0, 2-16:1) [nucleus] -> ADP [nucleus] + 1-phosphatidyl-1D-myo-inositol 4-phosphate (1-18:0, 2-16:1) [nucleus] + fwd efficiency r_2846_enzyme [cytoplasm] | several | 2.7.1.67 | PIK1 [YNL267W] | 22345606
PI 4-P 5-kinase (1-18:0, 2-16:1), nucleus | ATP [nucleus] + H+ [nucleus] + 1-phosphatidyl-1D-myo-inositol 4-phosphate (1-18:0, 2-16:1) [nucleus] -> ADP [nucleus] + 1-phosphatidyl-1D-myo-inositol 4,5-bisphosphate (1-18:0, 2-16:1) [nucleus] + fwd efficiency r_2862_enzyme [cytoplasm] | several | 2.7.1.68 | MSS4 [YDR208W] | 22345606
PI 4,5-P2 phospholipase C (1-18:0, 2-16:1), nucleus | H2O [nucleus] + 1-phosphatidyl-1D-myo-inositol 4,5-bisphosphate (1-18:0, 2-16:1) [nucleus] -> 1D-myo-inositol 1,4,5-trisphosphate [nucleus] + 6 H+ [nucleus] + diglyceride (1-18:0, 2-16:1) [nucleus] + fwd efficiency r_3092_enzyme [cytoplasm] | several | 3.1.4.11 | PLC1 [YPL268W] | 17382260
phosphatidylinositol 4-kinase (1-18:1, 2-16:1), nucleus | ATP [nucleus] + H+ [nucleus] + 1-phosphatidyl-1D-myo-inositol (1-18:1, 2-16:1) [nucleus] -> ADP [nucleus] + 1-phosphatidyl-1D-myo-inositol 4-phosphate (1-18:1, 2-16:1) [nucleus] + fwd efficiency r_2847_enzyme [cytoplasm] | several | 2.7.1.67 | PIK1 [YNL267W] | 22345606
PI 4-P 5-kinase (1-18:1, 2-16:1), nucleus | ATP [nucleus] + H+ [nucleus] + 1-phosphatidyl-1D-myo-inositol 4-phosphate (1-18:1, 2-16:1) [nucleus] -> ADP [nucleus] + 1-phosphatidyl-1D-myo-inositol 4,5-bisphosphate (1-18:1, 2-16:1) [nucleus] + fwd efficiency r_2863_enzyme [cytoplasm] | several | 2.7.1.68 | MSS4 [YDR208W] | 22345606
PI 4,5-P2 phospholipase C (1-18:1, 2-16:1), nucleus | H2O [nucleus] + 1-phosphatidyl-1D-myo-inositol 4,5-bisphosphate (1-18:1, 2-16:1) [nucleus] -> 1D-myo-inositol 1,4,5-trisphosphate [nucleus] + 6 H+ [nucleus] + diglyceride (1-18:1, 2-16:1) [nucleus] + fwd efficiency r_3093_enzyme [cytoplasm] | several | 3.1.4.11 | PLC1 [YPL268W] | 17382260
phosphatidylinositol 4-kinase (1-16:0, 2-18:1), nucleus | ATP [nucleus] + H+ [nucleus] + 1-phosphatidyl-1D-myo-inositol (1-16:0, 2-18:1) [nucleus] -> ADP [nucleus] + 1-phosphatidyl-1D-myo-inositol 4-phosphate (1-16:0, 2-18:1) [nucleus] + fwd efficiency r_2848_enzyme [cytoplasm] | several | 2.7.1.67 | PIK1 [YNL267W] | 22345606
PI 4-P 5-kinase (1-16:0, 2-18:1), nucleus | ATP [nucleus] + H+ [nucleus] + 1-phosphatidyl-1D-myo-inositol 4-phosphate (1-16:0, 2-18:1) [nucleus] -> ADP [nucleus] + 1-phosphatidyl-1D-myo-inositol 4,5-bisphosphate (1-16:0, 2-18:1) [nucleus] + fwd efficiency r_2864_enzyme [cytoplasm] | several | 2.7.1.68 | MSS4 [YDR208W] | 22345606
PI 4,5-P2 phospholipase C (1-16:0, 2-18:1), nucleus | H2O [nucleus] + 1-phosphatidyl-1D-myo-inositol 4,5-bisphosphate (1-16:0, 2-18:1) [nucleus] -> 1D-myo-inositol 1,4,5-trisphosphate [nucleus] + 6 H+ [nucleus] + diglyceride (1-16:0, 2-18:1) [nucleus] + fwd efficiency r_3094_enzyme [cytoplasm] | several | 3.1.4.11 | PLC1 [YPL268W] | 17382260
phosphatidylinositol 4-kinase (1-16:1, 2-18:1), nucleus | ATP [nucleus] + H+ [nucleus] + 1-phosphatidyl-1D-myo-inositol (1-16:1, 2-18:1) [nucleus] -> ADP [nucleus] + 1-phosphatidyl-1D-myo-inositol 4-phosphate (1-16:1, 2-18:1) [nucleus] + fwd efficiency r_2849_enzyme [cytoplasm] | several | 2.7.1.67 | PIK1 [YNL267W] | 22345606
PI 4-P 5-kinase (1-16:1, 2-18:1), nucleus | ATP [nucleus] + H+ [nucleus] + 1-phosphatidyl-1D-myo-inositol 4-phosphate (1-16:1, 2-18:1) [nucleus] -> ADP [nucleus] + 1-phosphatidyl-1D-myo-inositol 4,5-bisphosphate (1-16:1, 2-18:1) [nucleus] + fwd efficiency r_2865_enzyme [cytoplasm] | several | 2.7.1.68 | MSS4 [YDR208W] | 22345606
PI 4,5-P2 phospholipase C (1-16:1, 2-18:1), nucleus | H2O [nucleus] + 1-phosphatidyl-1D-myo-inositol 4,5-bisphosphate (1-16:1, 2-18:1) [nucleus] -> 1D-myo-inositol 1,4,5-trisphosphate [nucleus] + 6 H+ [nucleus] + diglyceride (1-16:1, 2-18:1) [nucleus] + fwd efficiency r_3095_enzyme [cytoplasm] | several | 3.1.4.11 | PLC1 [YPL268W] | 17382260
phosphatidylinositol 4-kinase (1-18:0, 2-18:1), nucleus | ATP [nucleus] + H+ [nucleus] + 1-phosphatidyl-1D-myo-inositol (1-18:0, 2-18:1) [nucleus] -> ADP [nucleus] + 1-phosphatidyl-1D-myo-inositol 4-phosphate (1-18:0, 2-18:1) [nucleus] + fwd efficiency r_2850_enzyme [cytoplasm] | several | 2.7.1.67 | PIK1 [YNL267W] | 22345606
PI 4-P 5-kinase (1-18:0, 2-18:1), nucleus | ATP [nucleus] + H+ [nucleus] + 1-phosphatidyl-1D-myo-inositol 4-phosphate (1-18:0, 2-18:1) [nucleus] -> ADP [nucleus] + 1-phosphatidyl-1D-myo-inositol 4,5-bisphosphate (1-18:0, 2-18:1) [nucleus] + fwd efficiency r_2866_enzyme [cytoplasm] | several | 2.7.1.68 | MSS4 [YDR208W] | 22345606
PI 4,5-P2 phospholipase C (1-18:0, 2-18:1), nucleus | H2O [nucleus] + 1-phosphatidyl-1D-myo-inositol 4,5-bisphosphate (1-18:0, 2-18:1) [nucleus] -> 1D-myo-inositol 1,4,5-trisphosphate [nucleus] + 6 H+ [nucleus] + diglyceride (1-18:0, 2-18:1) [nucleus] + fwd efficiency r_3096_enzyme [cytoplasm] | several | 3.1.4.11 | PLC1 [YPL268W] | 17382260
phosphatidylinositol 4-kinase (1-18:1, 2-18:1), nucleus | ATP [nucleus] + H+ [nucleus] + 1-phosphatidyl-1D-myo-inositol (1-18:1, 2-18:1) [nucleus] -> ADP [nucleus] + 1-phosphatidyl-1D-myo-inositol 4-phosphate (1-18:1, 2-18:1) [nucleus] + fwd efficiency r_2851_enzyme [cytoplasm] | several | 2.7.1.67 | PIK1 [YNL267W] | 22345606
PI 4-P 5-kinase (1-18:1, 2-18:1), nucleus | ATP [nucleus] + H+ [nucleus] + 1-phosphatidyl-1D-myo-inositol 4-phosphate (1-18:1, 2-18:1) [nucleus] -> ADP [nucleus] + 1-phosphatidyl-1D-myo-inositol 4,5-bisphosphate (1-18:1, 2-18:1) [nucleus] + fwd efficiency r_2867_enzyme [cytoplasm] | several | 2.7.1.68 | MSS4 [YDR208W] | 22345606
PI 4,5-P2 phospholipase C (1-18:1, 2-18:1), nucleus | H2O [nucleus] + 1-phosphatidyl-1D-myo-inositol 4,5-bisphosphate (1-18:1, 2-18:1) [nucleus] -> 1D-myo-inositol 1,4,5-trisphosphate [nucleus] + 6 H+ [nucleus] + diglyceride (1-18:1, 2-18:1) [nucleus] + fwd efficiency r_3097_enzyme [cytoplasm] | several | 3.1.4.11 | PLC1 [YPL268W] | 17382260
PI 4,5-P2 phospholipase C (1-16:0, 2-16:1), cytoplasm | H2O + 1-phosphatidyl-1D-myo-inositol 4,5-bisphosphate (1-16:0, 2-16:1) -> 6 H+ + diglyceride (1-16:0, 2-16:1) + 1D-myo-inositol 1,4,5-trisphosphate + fwd efficiency r_3082_enzyme | cytoplasm | 3.1.4.11 | PLC1 [YPL268W] | 17382260
PI 4,5-P2 phospholipase C (1-16:1, 2-16:1), cytoplasm | H2O + 1-phosphatidyl-1D-myo-inositol 4,5-bisphosphate (1-16:1, 2-16:1) -> 6 H+ + 1D-myo-inositol 1,4,5-trisphosphate + diglyceride (1-16:1, 2-16:1) + fwd efficiency r_3083_enzyme | cytoplasm | 3.1.4.11 | PLC1 [YPL268W] | 17382260
PI 4,5-P2 phospholipase C (1-18:0, 2-16:1), cytoplasm | H2O + 1-phosphatidyl-1D-myo-inositol 4,5-bisphosphate (1-18:0, 2-16:1) -> 6 H+ + 1D-myo-inositol 1,4,5-trisphosphate + diglyceride (1-18:0, 2-16:1) + fwd efficiency r_3084_enzyme | cytoplasm | 3.1.4.11 | PLC1 [YPL268W] | 17382260
PI 4,5-P2 phospholipase C (1-18:1, 2-16:1), cytoplasm | H2O + 1-phosphatidyl-1D-myo-inositol 4,5-bisphosphate (1-18:1, 2-16:1) -> 6 H+ + 1D-myo-inositol 1,4,5-trisphosphate + diglyceride (1-18:1, 2-16:1) + fwd efficiency r_3085_enzyme | cytoplasm | 3.1.4.11 | PLC1 [YPL268W] | 17382260
PI 4,5-P2 phospholipase C (1-16:0, 2-18:1), cytoplasm | H2O + 1-phosphatidyl-1D-myo-inositol 4,5-bisphosphate (1-16:0, 2-18:1) -> 6 H+ + 1D-myo-inositol 1,4,5-trisphosphate + diglyceride (1-16:0, 2-18:1) + fwd efficiency r_3086_enzyme | cytoplasm | 3.1.4.11 | PLC1 [YPL268W] | 17382260
PI 4,5-P2 phospholipase C (1-16:1, 2-18:1), cytoplasm | H2O + 1-phosphatidyl-1D-myo-inositol 4,5-bisphosphate (1-16:1, 2-18:1) -> 6 H+ + 1D-myo-inositol 1,4,5-trisphosphate + diglyceride (1-16:1, 2-18:1) + fwd efficiency r_3087_enzyme | cytoplasm | 3.1.4.11 | PLC1 [YPL268W] | 17382260
PI 4,5-P2 phospholipase C (1-18:0, 2-18:1), cytoplasm | H2O + 1-phosphatidyl-1D-myo-inositol 4,5-bisphosphate (1-18:0, 2-18:1) -> 6 H+ + 1D-myo-inositol 1,4,5-trisphosphate + diglyceride (1-18:0, 2-18:1) + fwd efficiency r_3088_enzyme | cytoplasm | 3.1.4.11 | PLC1 [YPL268W] | 17382260
PI 4,5-P2 phospholipase C (1-18:1, 2-18:1), cytoplasm | H2O + 1-phosphatidyl-1D-myo-inositol 4,5-bisphosphate (1-18:1, 2-18:1) -> 6 H+ + 1D-myo-inositol 1,4,5-trisphosphate + diglyceride (1-18:1, 2-18:1) + fwd efficiency r_3089_enzyme | cytoplasm | 3.1.4.11 | PLC1 [YPL268W] | 17382260
PI 3-P phosphatase (1-16:0, 2-16:1), ER membrane | H2O [endoplasmic reticulum membrane] + 1-phosphatidyl-1D-myo-inositol 3-phosphate (1-16:0, 2-16:1) [endoplasmic reticulum membrane] -> 2 H+ [endoplasmic reticulum membrane] + phosphate [endoplasmic reticulum membrane] + 1-phosphatidyl-1D-myo-inositol (1-16:0, 2-16:1) [endoplasmic reticulum membrane] + fwd efficiency r_3128_enzyme [cytoplasm] | several | 3.1.3.- | SAC1 [YKL212W] | 22345606
PI 3-P phosphatase (1-16:1, 2-16:1), ER membrane | H2O [endoplasmic reticulum membrane] + 1-phosphatidyl-1D-myo-inositol 3-phosphate (1-16:1, 2-16:1) [endoplasmic reticulum membrane] -> 2 H+ [endoplasmic reticulum membrane] + phosphate [endoplasmic reticulum membrane] + 1-phosphatidyl-1D-myo-inositol (1-16:1, 2-16:1) [endoplasmic reticulum membrane] + fwd efficiency r_3129_enzyme [cytoplasm] | several | 3.1.3.- | SAC1 [YKL212W] | 22345606
PI 3-P phosphatase (1-18:0, 2-16:1), ER membrane | H2O [endoplasmic reticulum membrane] + 1-phosphatidyl-1D-myo-inositol 3-phosphate (1-18:0, 2-16:1) [endoplasmic reticulum membrane] -> 2 H+ [endoplasmic reticulum membrane] + phosphate [endoplasmic reticulum membrane] + 1-phosphatidyl-1D-myo-inositol (1-18:0, 2-16:1) [endoplasmic reticulum membrane] + fwd efficiency r_3130_enzyme [cytoplasm] | several | 3.1.3.- | SAC1 [YKL212W] | 22345606
PI 3-P phosphatase (1-18:1, 2-16:1), ER membrane | H2O [endoplasmic reticulum membrane] + 1-phosphatidyl-1D-myo-inositol 3-phosphate (1-18:1, 2-16:1) [endoplasmic reticulum membrane] -> 2 H+ [endoplasmic reticulum membrane] + phosphate [endoplasmic reticulum membrane] + 1-phosphatidyl-1D-myo-inositol (1-18:1, 2-16:1) [endoplasmic reticulum membrane] + fwd efficiency r_3131_enzyme [cytoplasm] | several | 3.1.3.- | SAC1 [YKL212W] | 22345606
PI 3-P phosphatase (1-16:0, 2-18:1), ER membrane | H2O [endoplasmic reticulum membrane] + 1-phosphatidyl-1D-myo-inositol 3-phosphate (1-16:0, 2-18:1) [endoplasmic reticulum membrane] -> 2 H+ [endoplasmic reticulum membrane] + phosphate [endoplasmic reticulum membrane] + 1-phosphatidyl-1D-myo-inositol (1-16:0, 2-18:1) [endoplasmic reticulum membrane] + fwd efficiency r_3132_enzyme [cytoplasm] | several | 3.1.3.- | SAC1 [YKL212W] | 22345606
PI 3-P phosphatase (1-16:1, 2-18:1), ER membrane | H2O [endoplasmic reticulum membrane] + 1-phosphatidyl-1D-myo-inositol 3-phosphate (1-16:1, 2-18:1) [endoplasmic reticulum membrane] -> 2 H+ [endoplasmic reticulum membrane] + phosphate [endoplasmic reticulum membrane] + 1-phosphatidyl-1D-myo-inositol (1-16:1, 2-18:1) [endoplasmic reticulum membrane] + fwd efficiency r_3133_enzyme [cytoplasm] | several | 3.1.3.- | SAC1 [YKL212W] | 22345606
PI 3-P phosphatase (1-18:0, 2-18:1), ER membrane | H2O [endoplasmic reticulum membrane] + 1-phosphatidyl-1D-myo-inositol 3-phosphate (1-18:0, 2-18:1) [endoplasmic reticulum membrane] -> 2 H+ [endoplasmic reticulum membrane] + phosphate [endoplasmic reticulum membrane] + 1-phosphatidyl-1D-myo-inositol (1-18:0, 2-18:1) [endoplasmic reticulum membrane] + fwd efficiency r_3134_enzyme [cytoplasm] | several | 3.1.3.- | SAC1 [YKL212W] | 22345606
PI 3-P phosphatase (1-18:1, 2-18:1), ER membrane | H2O [endoplasmic reticulum membrane] + 1-phosphatidyl-1D-myo-inositol 3-phosphate (1-18:1, 2-18:1) [endoplasmic reticulum membrane] -> 2 H+ [endoplasmic reticulum membrane] + phosphate [endoplasmic reticulum membrane] + 1-phosphatidyl-1D-myo-inositol (1-18:1, 2-18:1) [endoplasmic reticulum membrane] + fwd efficiency r_3135_enzyme [cytoplasm] | several | 3.1.3.- | SAC1 [YKL212W] | 22345606
PI 3-P phosphatase (1-16:0, 2-16:1), Golgi membrane | H2O [Golgi membrane] + 1-phosphatidyl-1D-myo-inositol 3-phosphate (1-16:0, 2-16:1) [Golgi membrane] -> phosphate [Golgi membrane] + 2 H+ [Golgi membrane] + 1-phosphatidyl-1D-myo-inositol (1-16:0, 2-16:1) [Golgi membrane] + fwd efficiency r_3136_enzyme [cytoplasm] | several | 3.1.3.- | SAC1 [YKL212W] | 22345606
phosphatidylinositol 4-kinase (1-16:0, 2-16:1), Golgi membrane | H+ [Golgi membrane] + 1-phosphatidyl-1D-myo-inositol (1-16:0, 2-16:1) [Golgi membrane] + ATP [Golgi membrane] -> ADP [Golgi membrane] + 1-phosphatidyl-1D-myo-inositol 4-phosphate (1-16:0, 2-16:1) [Golgi membrane] + fwd efficiency r_2836_enzyme [cytoplasm] | several | 2.7.1.67 | FRQ1 [YDR373W] and PIK1 [YNL267W] | 22345606
PI 4-P phosphatase (1-16:0, 2-16:1), Golgi membrane | H2O [Golgi membrane] + 1-phosphatidyl-1D-myo-inositol 4-phosphate (1-16:0, 2-16:1) [Golgi membrane] -> phosphate [Golgi membrane] + 2 H+ [Golgi membrane] + 1-phosphatidyl-1D-myo-inositol (1-16:0, 2-16:1) [Golgi membrane] + fwd efficiency r_3168_enzyme [cytoplasm] | several | 3.1.3.- | SAC1 [YKL212W] | 22345606
PI 3-P phosphatase (1-16:1, 2-16:1), Golgi membrane | H2O [Golgi membrane] + 1-phosphatidyl-1D-myo-inositol 3-phosphate (1-16:1, 2-16:1) [Golgi membrane] -> phosphate [Golgi membrane] + 2 H+ [Golgi membrane] + 1-phosphatidyl-1D-myo-inositol (1-16:1, 2-16:1) [Golgi membrane] + fwd efficiency r_3137_enzyme [cytoplasm] | several | 3.1.3.- | SAC1 [YKL212W] | 22345606
phosphatidylinositol 4-kinase (1-16:1, 2-16:1), Golgi membrane | H+ [Golgi membrane] + ATP [Golgi membrane] + 1-phosphatidyl-1D-myo-inositol (1-16:1, 2-16:1) [Golgi membrane] -> ADP [Golgi membrane] + 1-phosphatidyl-1D-myo-inositol 4-phosphate (1-16:1, 2-16:1) [Golgi membrane] + fwd efficiency r_2837_enzyme [cytoplasm] | several | 2.7.1.67 | FRQ1 [YDR373W] and PIK1 [YNL267W] | 22345606
PI 4-P phosphatase (1-16:1, 2-16:1), Golgi membrane | H2O [Golgi membrane] + 1-phosphatidyl-1D-myo-inositol 4-phosphate (1-16:1, 2-16:1) [Golgi membrane] -> phosphate [Golgi membrane] + 2 H+ [Golgi membrane] + 1-phosphatidyl-1D-myo-inositol (1-16:1, 2-16:1) [Golgi membrane] + fwd efficiency r_3169_enzyme [cytoplasm] | several | 3.1.3.- | SAC1 [YKL212W] | 22345606
PI 3-P phosphatase (1-18:0, 2-16:1), Golgi membrane | H2O [Golgi membrane] + 1-phosphatidyl-1D-myo-inositol 3-phosphate (1-18:0, 2-16:1) [Golgi membrane] -> phosphate [Golgi membrane] + 2 H+ [Golgi membrane] + 1-phosphatidyl-1D-myo-inositol (1-18:0, 2-16:1) [Golgi membrane] + fwd efficiency r_3138_enzyme [cytoplasm] | several | 3.1.3.- | SAC1 [YKL212W] | 22345606
phosphatidylinositol 4-kinase (1-18:0, 2-16:1), Golgi membrane | H+ [Golgi membrane] + ATP [Golgi membrane] + 1-phosphatidyl-1D-myo-inositol (1-18:0, 2-16:1) [Golgi membrane] -> ADP [Golgi membrane] + 1-phosphatidyl-1D-myo-inositol 4-phosphate (1-18:0, 2-16:1) [Golgi membrane] + fwd efficiency r_2838_enzyme [cytoplasm] | several | 2.7.1.67 | FRQ1 [YDR373W] and PIK1 [YNL267W] | 22345606
PI 4-P phosphatase (1-18:0, 2-16:1), Golgi membrane | H2O [Golgi membrane] + 1-phosphatidyl-1D-myo-inositol 4-phosphate (1-18:0, 2-16:1) [Golgi membrane] -> phosphate [Golgi membrane] + 2 H+ [Golgi membrane] + 1-phosphatidyl-1D-myo-inositol (1-18:0, 2-16:1) [Golgi membrane] + fwd efficiency r_3170_enzyme [cytoplasm] | several | 3.1.3.- | SAC1 [YKL212W] | 22345606
PI 3-P phosphatase (1-18:1, 2-16:1), Golgi membrane | H2O [Golgi membrane] + 1-phosphatidyl-1D-myo-inositol 3-phosphate (1-18:1, 2-16:1) [Golgi membrane] -> phosphate [Golgi membrane] + 2 H+ [Golgi membrane] + 1-phosphatidyl-1D-myo-inositol (1-18:1, 2-16:1) [Golgi membrane] + fwd efficiency r_3139_enzyme [cytoplasm] | several | 3.1.3.- | SAC1 [YKL212W] | 22345606
phosphatidylinositol 4-kinase (1-18:1, 2-16:1), Golgi membrane | H+ [Golgi membrane] + ATP [Golgi membrane] + 1-phosphatidyl-1D-myo-inositol (1-18:1, 2-16:1) [Golgi membrane] -> ADP [Golgi membrane] + 1-phosphatidyl-1D-myo-inositol 4-phosphate (1-18:1, 2-16:1) [Golgi membrane] + fwd efficiency r_2839_enzyme [cytoplasm] | several | 2.7.1.67 | FRQ1 [YDR373W] and PIK1 [YNL267W] | 22345606
PI 4-P phosphatase (1-18:1, 2-16:1), Golgi membrane | H2O [Golgi membrane] + 1-phosphatidyl-1D-myo-inositol 4-phosphate (1-18:1, 2-16:1) [Golgi membrane] -> phosphate [Golgi membrane] + 2 H+ [Golgi membrane] + 1-phosphatidyl-1D-myo-inositol (1-18:1, 2-16:1) [Golgi membrane] + fwd efficiency r_3171_enzyme [cytoplasm] | several | 3.1.3.- | SAC1 [YKL212W] | 22345606
PI 3-P phosphatase (1-16:0, 2-18:1), Golgi membrane | H2O [Golgi membrane] + 1-phosphatidyl-1D-myo-inositol 3-phosphate (1-16:0, 2-18:1) [Golgi membrane] -> phosphate [Golgi membrane] + 2 H+ [Golgi membrane] + 1-phosphatidyl-1D-myo-inositol (1-16:0, 2-18:1) [Golgi membrane] + fwd efficiency r_3140_enzyme [cytoplasm] | several | 3.1.3.- | SAC1 [YKL212W] | 22345606
phosphatidylinositol 4-kinase (1-16:0, 2-18:1), Golgi membrane | H+ [Golgi membrane] + ATP [Golgi membrane] + 1-phosphatidyl-1D-myo-inositol (1-16:0, 2-18:1) [Golgi membrane] -> ADP [Golgi membrane] + 1-phosphatidyl-1D-myo-inositol 4-phosphate (1-16:0, 2-18:1) [Golgi membrane] + fwd efficiency r_2840_enzyme [cytoplasm] | several | 2.7.1.67 | FRQ1 [YDR373W] and PIK1 [YNL267W] | 22345606
PI 4-P phosphatase (1-16:0, 2-18:1), Golgi membrane | H2O [Golgi membrane] + 1-phosphatidyl-1D-myo-inositol 4-phosphate (1-16:0, 2-18:1) [Golgi membrane] -> phosphate [Golgi membrane] + 2 H+ [Golgi membrane] + 1-phosphatidyl-1D-myo-inositol (1-16:0, 2-18:1) [Golgi membrane] + fwd efficiency r_3172_enzyme [cytoplasm] | several | 3.1.3.- | SAC1 [YKL212W] | 22345606
PI 3-P phosphatase (1-16:1, 2-18:1), Golgi membrane | H2O [Golgi membrane] + 1-phosphatidyl-1D-myo-inositol 3-phosphate (1-16:1, 2-18:1) [Golgi membrane] -> phosphate [Golgi membrane] + 2 H+ [Golgi membrane] + 1-phosphatidyl-1D-myo-inositol (1-16:1, 2-18:1) [Golgi membrane] + fwd efficiency r_3141_enzyme [cytoplasm] | several | 3.1.3.- | SAC1 [YKL212W] | 22345606